L-phenylalanine degradation IV (mammalian, via side chain) in an organism or community that the file does not name
Subsystem of HS (PaulineGHG/aucomana), a genome-scale metabolic model of an organism or community that the file does not name. It holds 3 reactions and 8 genes.

reaction | equation | compartment | EC | gene rule | PMID
phenylacetaldehyde dehydrogenase | phenylacetaldehyde + H2O + NAD+ ⇌ phenylacetate + NADH + 2 H+ | cytosol | - | EcHS_A1472 | -
phenylacetate-CoA ligase | ATP + coenzyme A + phenylacetate → phenylacetyl-CoA + AMP + diphosphate | cytosol | - | EcHS_A1485 | -
aromatic-amino-acid transaminase | L-phenylalanine + 2-oxoglutarate ⇌ L-glutamate + 3-phenyl-2-oxopropanoate | cytosol | - | (EcHS_A4294) or (EcHS_A1036) or (EcHS_A1011) or (EcHS_A2439) or (EcHS_A2516) or (EcHS_A1523) | -